Reactions with no subsystem in an organism or community that the file does not name (part 1 of 2)
Subsystem of Tepidimicrobiaceae_MAG_10__testmultiplegenomes_RAST_fbamodel_SEED_model (TheMEMOLab/SalmonMicrobialGenomeAtlas_SMGA), a genome-scale metabolic model of an organism or community that the file does not name. It holds 145 reactions and 157 genes.

reaction | equation | compartment | EC | gene rule | PMID
D glucose 6 phosphate aldose ketose isomerase | D-glucose-6-phosphate ⇌ D-fructose-6-phosphate | cytosol_0 | 5.3.1.9 | Tepidimicrobiaceae_MAG_10__testmultiplegenomes.RAST.CDS.400 | -
Dihydrolipoamide:NAD+ oxidoreductase | NAD + Dihydrolipoamide ⇌ NADH + H+ + Lipoamide | cytosol_0 | 1.8.1.4 | Tepidimicrobiaceae_MAG_10__testmultiplegenomes.RAST.CDS.243 | -
palmitoyl-lipoteichoic acid synthesis (n=24), linked, glucose substituted | 24 UDP-glucose + Palmitoyllipoteichoic acid (n=24), linked, unsubstituted ⇌ 24 UDP + Palmitoyllipoteichoic acid (n=24), linked, glucose substituted | cytosol_0 | 2.4.1.52 | Tepidimicrobiaceae_MAG_10__testmultiplegenomes.RAST.CDS.217 or Tepidimicrobiaceae_MAG_10__testmultiplegenomes.RAST.CDS.377 | -
Acyl carrier protein acetyltransferase | CoA + Myristoyl-ACP ⇌ Myristoyl-CoA + ACP | cytosol_0 | - | Tepidimicrobiaceae_MAG_10__testmultiplegenomes.RAST.CDS.307 | -
stearyl-ACP:[acyl-carrier-protein] transferase | CoA + H+ + Octodecanoyl-ACP ⇌ strcoa + ACP | cytosol_0 | 2.3.1.3 | Tepidimicrobiaceae_MAG_10__testmultiplegenomes.RAST.CDS.307 | -
acyl-[acyl-carrier-protein] synthetase  (n-C16:1) | ATP + ACP + hexadecenoate → PPi + AMP + 2 H+ + Hexadecenoyl-ACP | cytosol_0 | 6.2.1.20 | Tepidimicrobiaceae_MAG_10__testmultiplegenomes.RAST.CDS.305 or Tepidimicrobiaceae_MAG_10__testmultiplegenomes.RAST.CDS.1537 | -
laurate acyl carrier protein ligase | ATP + ddca + ACP → PPi + AMP + H+ + Dodecanoyl-ACP | cytosol_0 | 6.2.1.20 | Tepidimicrobiaceae_MAG_10__testmultiplegenomes.RAST.CDS.1537 or Tepidimicrobiaceae_MAG_10__testmultiplegenomes.RAST.CDS.305 | -
glycerol-3-phosphate acyltransferase (C12:0) | Glycerol-3-phosphate + Dodecanoyl-ACP → ACP + 1-dodecanoyl-sn-glycerol 3-phosphate | cytosol_0 | 2.3.1.15 | Tepidimicrobiaceae_MAG_10__testmultiplegenomes.RAST.CDS.305 or Tepidimicrobiaceae_MAG_10__testmultiplegenomes.RAST.CDS.1537 | -
acyl-[acyl-carrier-protein] synthetase  (n-C14:1) | ATP + ACP + tetradecenoate → PPi + AMP + 2 H+ + Tetradecenoyl-ACP | cytosol_0 | 6.2.1.20 | Tepidimicrobiaceae_MAG_10__testmultiplegenomes.RAST.CDS.1537 or Tepidimicrobiaceae_MAG_10__testmultiplegenomes.RAST.CDS.305 | -
glycerol-3-phosphate acyltransferase (C14:1) | 2 H+ + Glycerol-3-phosphate + Tetradecenoyl-ACP → ACP + 1-tetradec-7-enoyl-sn-glycerol 3-phosphate | cytosol_0 | 2.3.1.15 | Tepidimicrobiaceae_MAG_10__testmultiplegenomes.RAST.CDS.1537 or Tepidimicrobiaceae_MAG_10__testmultiplegenomes.RAST.CDS.305 | -
GramNegativeBiomass auto biomass | 0.219088 L-Glutamate + 0.120677 L-Tyrosine + DNA replication + 0.00280616 NAD + 0.00280616 Riboflavin + 0.50987 Glycine + 0.0209263 TTP + 0.00280616 Putrescine + 0.0111201 dGTP + 0.00280616 Calomide + 0.00280616 Sulfate + 0.00280616 Mg + 0.285438 L-Lysine + 0.00280616 Tetrahydrofolate + 0.00280616 Ubiquinone-8 + 0.0111201 dCTP + 0.00280616 ACP + Protein biosynthesis + 35.5403 H2O + 0.184355 L-Proline + 0.00280616 FMN + 0.135407 GTP + 0.00280616 UDP-N-acetylglucosamine + 0.0311453 Phosphatidylglycerol dioctadecanoyl + 0.00280616 10-Formyltetrahydrofolate + 0.427934 L-Alanine + 0.00280616 Co2+ + RNA transcription + 0.00280616 5-Methyltetrahydrofolate + 0.00280616 BIOT + 0.00280616 Cu2+ + 0.00280616 GSH + 0.00280616 FAD + 0.375389 L-Leucine + 0.241799 L-Isoleucine + 0.00280616 Siroheme + 0.00280616 Fe2+ + 0.0792636 L-Histidine + 0.127801 L-Methionine + 0.219088 L-Glutamine + 0.0311453 Stearoylcardiolipin (B. subtilis) + 0.00280616 fe3 + 0.00280616 Menaquinone 8 + 0.00280616 NADP + 0.154519 L-Phenylalanine + 0.00280616 TPP + 0.0472019 L-Tryptophan + 0.0250106 core oligosaccharide lipid A + 0.00280616 CoA + 0.179456 L-Serine + 0.00280616 Ca2+ + 0.352233 L-Valine + 0.00280616 K+ + 0.00280616 S-Adenosyl-L-methionine + 0.0250106 Bactoprenyl diphosphate + 0.00280616 Heme + 0.00280616 Spermidine + 0.200831 L-Aspartate + 0.0761465 L-Cysteine + 0.0908319 UTP + 0.00280616 Cl- + 0.0209263 dATP + 0.0311453 phosphatidylethanolamine dioctadecanoyl + 0.00280616 Pyridoxal phosphate + 0.0841036 CTP + 0.211073 L-Threonine + 0.246697 L-Arginine + 0.00280616 Mn2+ + 0.200831 L-Asparagine + 0.0250106 Peptidoglycan polymer (n subunits) + 40.1102 ATP + 0.00280616 Zn2+ + 0.00280616 2-Demethylmenaquinone 8 → Biomass + 0.0250106 Peptidoglycan polymer (n-1 subunits) + 39.9972 Phosphate + 40 ADP + 40 H+ + 0.00280616 Cobinamide + 0.484611 PPi + 0.00280616 apo-ACP + 0.00280616 Dimethylbenzimidazole | cytosol_0 | - | - | -
Peptidoglycan subunit synthesis | Undecaprenyl-diphospho-N-acetylmuramoyl--N-acetylglucosamine-L-ala-D-glu-meso-2-6-diaminopimeloyl-D-ala-D-ala + Peptidoglycan polymer (n-1 subunits) → Bactoprenyl diphosphate + Peptidoglycan polymer (n subunits) | cytosol_0 | - | unknown gene | -
DNA replication | → DNA replication | cytosol_0 | - | Tepidimicrobiaceae_MAG_10__testmultiplegenomes.RAST.CDS.1319 or (Tepidimicrobiaceae_MAG_10__testmultiplegenomes.RAST.CDS.1184 and Tepidimicrobiaceae_MAG_10__testmultiplegenomes.RAST.CDS.907 and Tepidimicrobiaceae_MAG_10__testmultiplegenomes.RAST.CDS.576 and Tepidimicrobiaceae_MAG_10__testmultiplegenomes.RAST.CDS.1638 and Tepidimicrobiaceae_MAG_10__testmultiplegenomes.RAST.CDS.791 and Tepidimicrobiaceae_MAG_10__testmultiplegenomes.RAST.CDS.351 and Tepidimicrobiaceae_MAG_10__testmultiplegenomes.RAST.CDS.920 and Tepidimicrobiaceae_MAG_10__testmultiplegenomes.RAST.CDS.767 and Tepidimicrobiaceae_MAG_10__testmultiplegenomes.RAST.CDS.1183 and Tepidimicrobiaceae_MAG_10__testmultiplegenomes.RAST.CDS.1637 and Tepidimicrobiaceae_MAG_10__testmultiplegenomes.RAST.CDS.850 and (Tepidimicrobiaceae_MAG_10__testmultiplegenomes.RAST.CDS.1401 or Tepidimicrobiaceae_MAG_10__testmultiplegenomes.RAST.CDS.1385) and (Tepidimicrobiaceae_MAG_10__testmultiplegenomes.RAST.CDS.172 or Tepidimicrobiaceae_MAG_10__testmultiplegenomes.RAST.CDS.320)) or Tepidimicrobiaceae_MAG_10__testmultiplegenomes.RAST.CDS.652 | -
aminopeptidase | H2O + gly-asp-L ⇌ Glycine + L-Aspartate | cytosol_0 | 3.4.13.18 | Tepidimicrobiaceae_MAG_10__testmultiplegenomes.RAST.CDS.1177 or Tepidimicrobiaceae_MAG_10__testmultiplegenomes.RAST.CDS.1561 or Tepidimicrobiaceae_MAG_10__testmultiplegenomes.RAST.CDS.1561 | -
Gly-Phe aminopeptidase | H2O + Gly-Phe ⇌ Glycine + L-Phenylalanine | cytosol_0 | 3.4.11.2 | Tepidimicrobiaceae_MAG_10__testmultiplegenomes.RAST.CDS.1177 or Tepidimicrobiaceae_MAG_10__testmultiplegenomes.RAST.CDS.1561 or Tepidimicrobiaceae_MAG_10__testmultiplegenomes.RAST.CDS.1561 | -
aminopeptidase | H2O + L-alanylglycine ⇌ Glycine + L-Alanine | cytosol_0 | 3.4.13.18 | Tepidimicrobiaceae_MAG_10__testmultiplegenomes.RAST.CDS.1177 or Tepidimicrobiaceae_MAG_10__testmultiplegenomes.RAST.CDS.1561 or Tepidimicrobiaceae_MAG_10__testmultiplegenomes.RAST.CDS.1561 | -
Gly-Try aminopeptidase | H2O + Gly-Tyr ⇌ Glycine + L-Tyrosine | cytosol_0 | 3.4.11.2 | Tepidimicrobiaceae_MAG_10__testmultiplegenomes.RAST.CDS.1177 or Tepidimicrobiaceae_MAG_10__testmultiplegenomes.RAST.CDS.1561 or Tepidimicrobiaceae_MAG_10__testmultiplegenomes.RAST.CDS.1561 | -
aminopeptidase | H2O + Gly-Gln ⇌ Glycine + L-Glutamine | cytosol_0 | 3.4.13.18 | Tepidimicrobiaceae_MAG_10__testmultiplegenomes.RAST.CDS.1177 or Tepidimicrobiaceae_MAG_10__testmultiplegenomes.RAST.CDS.1561 or Tepidimicrobiaceae_MAG_10__testmultiplegenomes.RAST.CDS.1561 | -
Gly-Cys aminopeptidase | H2O + Gly-Cys ⇌ Glycine + L-Cysteine | cytosol_0 | 3.4.11.2 | Tepidimicrobiaceae_MAG_10__testmultiplegenomes.RAST.CDS.1177 or Tepidimicrobiaceae_MAG_10__testmultiplegenomes.RAST.CDS.1561 or Tepidimicrobiaceae_MAG_10__testmultiplegenomes.RAST.CDS.1561 | -
methionyl aminopeptidase | H2O + gly-glu-L ⇌ L-Glutamate + Glycine | cytosol_0 | - | Tepidimicrobiaceae_MAG_10__testmultiplegenomes.RAST.CDS.1177 or Tepidimicrobiaceae_MAG_10__testmultiplegenomes.RAST.CDS.1561 or Tepidimicrobiaceae_MAG_10__testmultiplegenomes.RAST.CDS.1561 | -
10-Formyltetrahydrofolate:L-glutamate ligase (ADP-forming) | ATP + L-Glutamate + 10-Formyltetrahydrofolate → ADP + Phosphate + H+ + 10-Formyl-THF-L-glutamate | cytosol_0 | 6.3.2.12, 6.3.2.17 | Tepidimicrobiaceae_MAG_10__testmultiplegenomes.RAST.CDS.1128 and Tepidimicrobiaceae_MAG_10__testmultiplegenomes.RAST.CDS.1128 | -
methionyl aminopeptidase | H2O + ala-L-glu-L ⇌ L-Glutamate + L-Alanine | cytosol_0 | - | Tepidimicrobiaceae_MAG_10__testmultiplegenomes.RAST.CDS.1177 or Tepidimicrobiaceae_MAG_10__testmultiplegenomes.RAST.CDS.1561 or Tepidimicrobiaceae_MAG_10__testmultiplegenomes.RAST.CDS.1561 | -
gamma glutamyltranspeptidase family protein | L-Glutamate + H+ + L-3-Cyanoalanine → H2O + CO2 + gamma-Glutamyl-3-aminopropiononitrile | cytosol_0 | 2.3.2.2 | Tepidimicrobiaceae_MAG_10__testmultiplegenomes.RAST.CDS.1246 | -
methionyl aminopeptidase | H2O + ala-L-Thr-L ⇌ L-Alanine + L-Threonine | cytosol_0 | - | Tepidimicrobiaceae_MAG_10__testmultiplegenomes.RAST.CDS.1177 or Tepidimicrobiaceae_MAG_10__testmultiplegenomes.RAST.CDS.1561 or Tepidimicrobiaceae_MAG_10__testmultiplegenomes.RAST.CDS.1561 | -
aminopeptidase | H2O + Ala-Gln ⇌ L-Alanine + L-Glutamine | cytosol_0 | 3.4.13.18 | Tepidimicrobiaceae_MAG_10__testmultiplegenomes.RAST.CDS.1177 or Tepidimicrobiaceae_MAG_10__testmultiplegenomes.RAST.CDS.1561 or Tepidimicrobiaceae_MAG_10__testmultiplegenomes.RAST.CDS.1561 | -
aminopeptidase | H2O + ala-L-asp-L ⇌ L-Alanine + L-Aspartate | cytosol_0 | 3.4.13.18 | Tepidimicrobiaceae_MAG_10__testmultiplegenomes.RAST.CDS.1177 or Tepidimicrobiaceae_MAG_10__testmultiplegenomes.RAST.CDS.1561 or Tepidimicrobiaceae_MAG_10__testmultiplegenomes.RAST.CDS.1561 | -
aminopeptidase | H2O + Ala-His ⇌ L-Alanine + L-Histidine | cytosol_0 | 3.4.13.18 | Tepidimicrobiaceae_MAG_10__testmultiplegenomes.RAST.CDS.1177 or Tepidimicrobiaceae_MAG_10__testmultiplegenomes.RAST.CDS.1561 or Tepidimicrobiaceae_MAG_10__testmultiplegenomes.RAST.CDS.1561 | -
methionyl aminopeptidase | H2O + H+ + met-L-ala-L ⇌ L-Alanine + L-Methionine | cytosol_0 | - | Tepidimicrobiaceae_MAG_10__testmultiplegenomes.RAST.CDS.1177 or Tepidimicrobiaceae_MAG_10__testmultiplegenomes.RAST.CDS.1561 or Tepidimicrobiaceae_MAG_10__testmultiplegenomes.RAST.CDS.1561 | -
aminopeptidase | H2O + Gly-Met ⇌ Glycine + L-Methionine | cytosol_0 | 3.4.13.18 | Tepidimicrobiaceae_MAG_10__testmultiplegenomes.RAST.CDS.1177 or Tepidimicrobiaceae_MAG_10__testmultiplegenomes.RAST.CDS.1561 or Tepidimicrobiaceae_MAG_10__testmultiplegenomes.RAST.CDS.1561 | -
Gly-Leu aminopeptidase | H2O + Gly-Leu ⇌ Glycine + L-Leucine | cytosol_0 | 3.4.11.2 | Tepidimicrobiaceae_MAG_10__testmultiplegenomes.RAST.CDS.1177 or Tepidimicrobiaceae_MAG_10__testmultiplegenomes.RAST.CDS.1561 or Tepidimicrobiaceae_MAG_10__testmultiplegenomes.RAST.CDS.1561 | -
methionyl aminopeptidase | H2O + gly-asn-L ⇌ Glycine + L-Asparagine | cytosol_0 | - | Tepidimicrobiaceae_MAG_10__testmultiplegenomes.RAST.CDS.1177 or Tepidimicrobiaceae_MAG_10__testmultiplegenomes.RAST.CDS.1561 or Tepidimicrobiaceae_MAG_10__testmultiplegenomes.RAST.CDS.1561 | -
diacylglycerol kinase (n-C14:1) | ATP + 1,2-Diacyl-sn-glycerol ditetradec-7-enoyl → ADP + 1,2-ditetradec-7-enoyl-sn-glycerol 3-phosphate | cytosol_0 | 2.7.1.107 | Tepidimicrobiaceae_MAG_10__testmultiplegenomes.RAST.CDS.642 | -
CDP-diacylglycerol synthetase (n-C14:1) | CTP + 1,2-ditetradec-7-enoyl-sn-glycerol 3-phosphate → PPi + H+ + CDP-1,2-ditetradec-7-enoylglycerol | cytosol_0 | 2.7.7.41 | Tepidimicrobiaceae_MAG_10__testmultiplegenomes.RAST.CDS.2 | -
Phosphatidylglycerol synthase (n-C14:1) | Glycerol-3-phosphate + CDP-1,2-ditetradec-7-enoylglycerol ⇌ CMP + Phosphatidylglycerophosphate ditetradec-7-enoyl | cytosol_0 | 2.7.8.5 | Tepidimicrobiaceae_MAG_10__testmultiplegenomes.RAST.CDS.809 | -
anteisoheptadecanoyl-Diacylglycerol kinase | ATP + 1,2-Dianteisoheptadecanoyl-sn-glycerol ⇌ ADP + 1,2-dianteisoheptadecanoyl-sn-glycerol 3-phosphate | cytosol_0 | 2.7.1.107 | Tepidimicrobiaceae_MAG_10__testmultiplegenomes.RAST.CDS.642 | -
anteisoheptadecanoyl-phosphatidate cytidylyltransferase | CTP + 1,2-dianteisoheptadecanoyl-sn-glycerol 3-phosphate → PPi + H+ + CDP-1,2-dianteisoheptadecanoylglycerol | cytosol_0 | 2.7.7.41 | Tepidimicrobiaceae_MAG_10__testmultiplegenomes.RAST.CDS.2 | -
anteisoheptadecanoyl-CDPdiacylglycerol:sn-glycerol-3-phosphate 3-phosphatidyltransferase | Glycerol-3-phosphate + CDP-1,2-dianteisoheptadecanoylglycerol ⇌ CMP + Dianteisoheptadecanoylphosphatidylglycerophosphate | cytosol_0 | 2.7.8.5 | Tepidimicrobiaceae_MAG_10__testmultiplegenomes.RAST.CDS.809 | -
ATP L selenomethione S adenosyltransferase | H2O + ATP + Selenomethionine → Phosphate + PPi + H+ + Se-Adenosylselenomethionine | cytosol_0 | 2.5.1.6 | Tepidimicrobiaceae_MAG_10__testmultiplegenomes.RAST.CDS.1218 | -
palmitoyl-lipoteichoic acid synthesis (n=24), linked, N-acetylglucosamine substituted | 24 UDP-N-acetylglucosamine + Palmitoyllipoteichoic acid (n=24), linked, unsubstituted ⇌ 24 UDP + Palmitoyllipoteichoic acid (n=24), linked, N-acetyl-D-glucosamine | cytosol_0 | 2.7.8.- | Tepidimicrobiaceae_MAG_10__testmultiplegenomes.RAST.CDS.386 | -
methionyl aminopeptidase | H2O + gly-pro-L → Glycine + L-Proline | cytosol_0 | - | Tepidimicrobiaceae_MAG_10__testmultiplegenomes.RAST.CDS.1177 or Tepidimicrobiaceae_MAG_10__testmultiplegenomes.RAST.CDS.1561 or Tepidimicrobiaceae_MAG_10__testmultiplegenomes.RAST.CDS.1561 | -
3-Hydroxyoctodecanoyl-ACP:NADP+ oxidoreductase | NADPH + H+ + 3-Oxooctodecanoyl-ACP ⇌ NADP + 3-Hydroxyoctodecanoyl-ACP | cytosol_0 | 1.1.1.0 | Tepidimicrobiaceae_MAG_10__testmultiplegenomes.RAST.CDS.306 | -
isopentadecanoyl-Diacylglycerol kinase | ATP + 1,2-Diisopentadecanoyl-sn-glycerol ⇌ ADP + 1,2-diisopentadecanoyl-sn-glycerol 3-phosphate | cytosol_0 | 2.7.1.107 | Tepidimicrobiaceae_MAG_10__testmultiplegenomes.RAST.CDS.642 | -
isopentadecanoyl-phosphatidate cytidylyltransferase | CTP + 1,2-diisopentadecanoyl-sn-glycerol 3-phosphate → PPi + H+ + CDP-1,2-diisopentadecanoylglycerol | cytosol_0 | 2.7.7.41 | Tepidimicrobiaceae_MAG_10__testmultiplegenomes.RAST.CDS.2 | -
isopentadecanoyl-CDPdiacylglycerol:sn-glycerol-3-phosphate 3-phosphatidyltransferase | Glycerol-3-phosphate + CDP-1,2-diisopentadecanoylglycerol ⇌ CMP + Diisopentadecanoylphosphatidylglycerophosphate | cytosol_0 | 2.7.8.5 | Tepidimicrobiaceae_MAG_10__testmultiplegenomes.RAST.CDS.809 | -
anteisopentadecanoyl-lipoteichoic acid synthesis (n=24), linked, N-acetylglucosamine substituted | 24 UDP-N-acetylglucosamine + Anteisopentadecanoyllipoteichoic acid (n=24), linked, unsubstituted ⇌ 24 UDP + Anteisopentadecanoyllipoteichoic acid (n=24), linked, N-acetyl-D-glucosamine | cytosol_0 | 2.7.8.- | Tepidimicrobiaceae_MAG_10__testmultiplegenomes.RAST.CDS.386 | -
diacylglycerol kinase (n-C18:1) | ATP + 1,2-Diacyl-sn-glycerol dioctadec-11-enoyl ⇌ ADP + 1,2-dioctadec-11-enoyl-sn-glycerol 3-phosphate | cytosol_0 | 2.7.1.107 | Tepidimicrobiaceae_MAG_10__testmultiplegenomes.RAST.CDS.642 | -
CDP-diacylglycerol synthetase (n-C18:1) | CTP + 1,2-dioctadec-11-enoyl-sn-glycerol 3-phosphate → PPi + H+ + CDP-1,2-dioctadec-11-enoylglycerol | cytosol_0 | 2.7.7.41 | Tepidimicrobiaceae_MAG_10__testmultiplegenomes.RAST.CDS.2 | -
Phosphatidylglycerol synthase (n-C18:1) | Glycerol-3-phosphate + CDP-1,2-dioctadec-11-enoylglycerol ⇌ CMP + Phosphatidylglycerophosphate dioctadec-11-enoyl | cytosol_0 | 2.7.8.5 | Tepidimicrobiaceae_MAG_10__testmultiplegenomes.RAST.CDS.809 | -
diacylglycerol kinase (n-C16:0) | ATP + 1,2-Diacyl-sn-glycerol dihexadecanoyl → ADP + 1,2-dihexadecanoyl-sn-glycerol 3-phosphate | cytosol_0 | 2.7.1.107 | Tepidimicrobiaceae_MAG_10__testmultiplegenomes.RAST.CDS.642 | -
CDP-diacylglycerol synthetase (n-C16:0) | CTP + 1,2-dihexadecanoyl-sn-glycerol 3-phosphate → PPi + H+ + CDP-1,2-dihexadecanoylglycerol | cytosol_0 | 2.7.7.41 | Tepidimicrobiaceae_MAG_10__testmultiplegenomes.RAST.CDS.2 | -
Phosphatidylglycerol synthase (n-C16:0) | Glycerol-3-phosphate + CDP-1,2-dihexadecanoylglycerol ⇌ CMP + Phosphatidylglycerophosphate dihexadecanoyl | cytosol_0 | 2.7.8.5 | Tepidimicrobiaceae_MAG_10__testmultiplegenomes.RAST.CDS.809 | -
Undecaprenyl-diphospho-N-acetylmuramoyl-(N-acetylglucosamine)- | ATP + NH3 + Undecaprenyl-diphospho-N-acetylmuramoyl-(N-acetylglucosamine)-L-alanyl-D-glutamyl-L-lysyl-D-alanyl-D-alanine → ADP + Phosphate + H+ + Undecaprenyl-diphospho-N-acetylmuramoyl-(N-acetylglucosamine)-L-alanyl-D-glutaminyl-L-lysyl-D-alanyl-D-alanine | cytosol_0 | 6.3.1.2 | Tepidimicrobiaceae_MAG_10__testmultiplegenomes.RAST.CDS.551 | -
guanylate kinase (GMP:dATP) | H+ + dATP + GMP ⇌ GDP + dADP | cytosol_0 | - | Tepidimicrobiaceae_MAG_10__testmultiplegenomes.RAST.CDS.101 | -
RNA transcription | → RNA transcription | cytosol_0 | - | (Tepidimicrobiaceae_MAG_10__testmultiplegenomes.RAST.CDS.653 or Tepidimicrobiaceae_MAG_10__testmultiplegenomes.RAST.CDS.1014) and Tepidimicrobiaceae_MAG_10__testmultiplegenomes.RAST.CDS.1576 and (Tepidimicrobiaceae_MAG_10__testmultiplegenomes.RAST.CDS.507 or Tepidimicrobiaceae_MAG_10__testmultiplegenomes.RAST.CDS.508) and Tepidimicrobiaceae_MAG_10__testmultiplegenomes.RAST.CDS.1321 and Tepidimicrobiaceae_MAG_10__testmultiplegenomes.RAST.CDS.1536 and (Tepidimicrobiaceae_MAG_10__testmultiplegenomes.RAST.CDS.1011 or Tepidimicrobiaceae_MAG_10__testmultiplegenomes.RAST.CDS.987) and (Tepidimicrobiaceae_MAG_10__testmultiplegenomes.RAST.CDS.507 or Tepidimicrobiaceae_MAG_10__testmultiplegenomes.RAST.CDS.508) | -
murein D,D-carboxypeptidase (murein5p4p) (periplasm) | H2O + two linked disacharide pentapeptide and tetrapeptide murein units (uncrosslinked, middle of chain) ⇌ D-Alanine + two linked disacharide tetrapeptide murein units (uncrosslinked, middle of chain) | cytosol_0 | 3.4.16.4 | Tepidimicrobiaceae_MAG_10__testmultiplegenomes.RAST.CDS.415 or Tepidimicrobiaceae_MAG_10__testmultiplegenomes.RAST.CDS.1029 or Tepidimicrobiaceae_MAG_10__testmultiplegenomes.RAST.CDS.882 | -
UDP-N-acetylmuramoyl-L-alanyl-D-gamma-glutamyl-meso-2,6-diaminopimelate-D-alanine L,D-carboxypeptidase | H2O + UDP-N-acetylmuramoyl-L-alanyl-D-gamma-glutamyl-meso-2,6-diaminopimelate-D-alanine ⇌ D-Alanine + UDP-N-acetylmuramoyl-L-alanyl-D-gamma-glutamyl-meso-2-6-diaminopimelate | cytosol_0 | - | Tepidimicrobiaceae_MAG_10__testmultiplegenomes.RAST.CDS.714 | -
murein D,D-carboxypeptidase (murein5px4p) (periplasm) | H2O + two disacharide linked murein units, pentapeptide crosslinked tetrapeptide (A2pm->D-ala) (middle of chain) ⇌ D-Alanine + two disacharide linked murein units, tetrapeptide corsslinked tetrapeptide (A2pm->D-ala) (middle of chain) | cytosol_0 | 3.4.16.4 | Tepidimicrobiaceae_MAG_10__testmultiplegenomes.RAST.CDS.415 or Tepidimicrobiaceae_MAG_10__testmultiplegenomes.RAST.CDS.1029 or Tepidimicrobiaceae_MAG_10__testmultiplegenomes.RAST.CDS.882 | -
Acetyl-CoA:maltose O-acetyltransferase | Acetyl-CoA + Maltose → CoA + Acetyl-maltose | cytosol_0 | 2.3.1.79 | Tepidimicrobiaceae_MAG_10__testmultiplegenomes.RAST.CDS.1419 | -
aminopeptidase | H2O + Ala-Leu → L-Alanine + L-Leucine | cytosol_0 | 3.4.13.18 | Tepidimicrobiaceae_MAG_10__testmultiplegenomes.RAST.CDS.1177 or Tepidimicrobiaceae_MAG_10__testmultiplegenomes.RAST.CDS.1561 or Tepidimicrobiaceae_MAG_10__testmultiplegenomes.RAST.CDS.1561 | -
myristoyl-lipoteichoic acid synthesis (n=24), linked, glucose substituted | 24 UDP-glucose + Myristoyllipoteichoic acid (n=24), linked, unsubstituted ⇌ 24 UDP + Myristoyllipoteichoic acid (n=24), linked, glucose substituted | cytosol_0 | 2.4.1.52 | Tepidimicrobiaceae_MAG_10__testmultiplegenomes.RAST.CDS.377 or Tepidimicrobiaceae_MAG_10__testmultiplegenomes.RAST.CDS.217 | -
Protein biosynthesis | → Protein biosynthesis | cytosol_0 | - | ((Tepidimicrobiaceae_MAG_10__testmultiplegenomes.RAST.CDS.608 or Tepidimicrobiaceae_MAG_10__testmultiplegenomes.RAST.CDS.1694) and (Tepidimicrobiaceae_MAG_10__testmultiplegenomes.RAST.CDS.1666 or Tepidimicrobiaceae_MAG_10__testmultiplegenomes.RAST.CDS.402) and Tepidimicrobiaceae_MAG_10__testmultiplegenomes.RAST.CDS.983 and Tepidimicrobiaceae_MAG_10__testmultiplegenomes.RAST.CDS.903 and Tepidimicrobiaceae_MAG_10__testmultiplegenomes.RAST.CDS.1147 and Tepidimicrobiaceae_MAG_10__testmultiplegenomes.RAST.CDS.511 and Tepidimicrobiaceae_MAG_10__testmultiplegenomes.RAST.CDS.500 and Tepidimicrobiaceae_MAG_10__testmultiplegenomes.RAST.CDS.918 and Tepidimicrobiaceae_MAG_10__testmultiplegenomes.RAST.CDS.1402 and (Tepidimicrobiaceae_MAG_10__testmultiplegenomes.RAST.CDS.635 or Tepidimicrobiaceae_MAG_10__testmultiplegenomes.RAST.CDS.986) and Tepidimicrobiaceae_MAG_10__testmultiplegenomes.RAST.CDS.537 and Tepidimicrobiaceae_MAG_10__testmultiplegenomes.RAST.CDS.760 and Tepidimicrobiaceae_MAG_10__testmultiplegenomes.RAST.CDS.1539 and Tepidimicrobiaceae_MAG_10__testmultiplegenomes.RAST.CDS.825 and Tepidimicrobiaceae_MAG_10__testmultiplegenomes.RAST.CDS.974 and (Tepidimicrobiaceae_MAG_10__testmultiplegenomes.RAST.CDS.1318 or Tepidimicrobiaceae_MAG_10__testmultiplegenomes.RAST.CDS.573) and Tepidimicrobiaceae_MAG_10__testmultiplegenomes.RAST.CDS.1208 and Tepidimicrobiaceae_MAG_10__testmultiplegenomes.RAST.CDS.106 and Tepidimicrobiaceae_MAG_10__testmultiplegenomes.RAST.CDS.732 and Tepidimicrobiaceae_MAG_10__testmultiplegenomes.RAST.CDS.972 and Tepidimicrobiaceae_MAG_10__testmultiplegenomes.RAST.CDS.971 and Tepidimicrobiaceae_MAG_10__testmultiplegenomes.RAST.CDS.1211 and Tepidimicrobiaceae_MAG_10__testmultiplegenomes.RAST.CDS.1216 and Tepidimicrobiaceae_MAG_10__testmultiplegenomes.RAST.CDS.1400 and Tepidimicrobiaceae_MAG_10__testmultiplegenomes.RAST.CDS.1209 and Tepidimicrobiaceae_MAG_10__testmultiplegenomes.RAST.CDS.535 and Tepidimicrobiaceae_MAG_10__testmultiplegenomes.RAST.CDS.1010 and Tepidimicrobiaceae_MAG_10__testmultiplegenomes.RAST.CDS.1215 and Tepidimicrobiaceae_MAG_10__testmultiplegenomes.RAST.CDS.224 and Tepidimicrobiaceae_MAG_10__testmultiplegenomes.RAST.CDS.1448 and Tepidimicrobiaceae_MAG_10__testmultiplegenomes.RAST.CDS.1575 and Tepidimicrobiaceae_MAG_10__testmultiplegenomes.RAST.CDS.225 and Tepidimicrobiaceae_MAG_10__testmultiplegenomes.RAST.CDS.510 and Tepidimicrobiaceae_MAG_10__testmultiplegenomes.RAST.CDS.363 and Tepidimicrobiaceae_MAG_10__testmultiplegenomes.RAST.CDS.1210 and Tepidimicrobiaceae_MAG_10__testmultiplegenomes.RAST.CDS.1065 and Tepidimicrobiaceae_MAG_10__testmultiplegenomes.RAST.CDS.977 and Tepidimicrobiaceae_MAG_10__testmultiplegenomes.RAST.CDS.773 and Tepidimicrobiaceae_MAG_10__testmultiplegenomes.RAST.CDS.771 and Tepidimicrobiaceae_MAG_10__testmultiplegenomes.RAST.CDS.899 and Tepidimicrobiaceae_MAG_10__testmultiplegenomes.RAST.CDS.970 and (Tepidimicrobiaceae_MAG_10__testmultiplegenomes.RAST.CDS.1170 or Tepidimicrobiaceae_MAG_10__testmultiplegenomes.RAST.CDS.160) and Tepidimicrobiaceae_MAG_10__testmultiplegenomes.RAST.CDS.984 and Tepidimicrobiaceae_MAG_10__testmultiplegenomes.RAST.CDS.648 and Tepidimicrobiaceae_MAG_10__testmultiplegenomes.RAST.CDS.647 and Tepidimicrobiaceae_MAG_10__testmultiplegenomes.RAST.CDS.985 and Tepidimicrobiaceae_MAG_10__testmultiplegenomes.RAST.CDS.1127 and Tepidimicrobiaceae_MAG_10__testmultiplegenomes.RAST.CDS.973 and Tepidimicrobiaceae_MAG_10__testmultiplegenomes.RAST.CDS.1665 and Tepidimicrobiaceae_MAG_10__testmultiplegenomes.RAST.CDS.1174 and Tepidimicrobiaceae_MAG_10__testmultiplegenomes.RAST.CDS.504 and Tepidimicrobiaceae_MAG_10__testmultiplegenomes.RAST.CDS.978 and Tepidimicrobiaceae_MAG_10__testmultiplegenomes.RAST.CDS.1557 and Tepidimicrobiaceae_MAG_10__testmultiplegenomes.RAST.CDS.505 and Tepidimicrobiaceae_MAG_10__testmultiplegenomes.RAST.CDS.975 and Tepidimicrobiaceae_MAG_10__testmultiplegenomes.RAST.CDS.1213 and Tepidimicrobiaceae_MAG_10__testmultiplegenomes.RAST.CDS.12 and Tepidimicrobiaceae_MAG_10__testmultiplegenomes.RAST.CDS.1173 and (Tepidimicrobiaceae_MAG_10__testmultiplegenomes.RAST.CDS.227 or Tepidimicrobiaceae_MAG_10__testmultiplegenomes.RAST.CDS.1447) and Tepidimicrobiaceae_MAG_10__testmultiplegenomes.RAST.CDS.1551 and Tepidimicrobiaceae_MAG_10__testmultiplegenomes.RAST.CDS.1214 and Tepidimicrobiaceae_MAG_10__testmultiplegenomes.RAST.CDS.1608 and Tepidimicrobiaceae_MAG_10__testmultiplegenomes.RAST.CDS.874 and Tepidimicrobiaceae_MAG_10__testmultiplegenomes.RAST.CDS.1212 and Tepidimicrobiaceae_MAG_10__testmultiplegenomes.RAST.CDS.536 and Tepidimicrobiaceae_MAG_10__testmultiplegenomes.RAST.CDS.603 and Tepidimicrobiaceae_MAG_10__testmultiplegenomes.RAST.CDS.976 and Tepidimicrobiaceae_MAG_10__testmultiplegenomes.RAST.CDS.872) or Tepidimicrobiaceae_MAG_10__testmultiplegenomes.RAST.CDS.436 or Tepidimicrobiaceae_MAG_10__testmultiplegenomes.RAST.CDS.1395 or Tepidimicrobiaceae_MAG_10__testmultiplegenomes.RAST.CDS.503 or Tepidimicrobiaceae_MAG_10__testmultiplegenomes.RAST.CDS.506 | -